One subsystem of Genome-scale model of Yarrowia lipolytica W29 (yhong075-sketch/iyali26_gem), a genome-scale metabolic model of Yarrowia lipolytica: 95 reactions and 20 genes.

1. acetyl-CoA C-acyltransferase (palmitoyl-CoA), EC 2.3.1.16
   3-oxooctadecanoyl-CoA + CoA → acetyl-CoA + palmitoyl-CoA  (peroxisome)
   Genes: YALI1_E22238g
   Rhea 35279, 35280; MetaNetX MNXR190507

2. acyl-CoA oxidase (hexadecanoyl-CoA), EC 1.3.3.6
   palmitoyl-CoA + oxygen → hydrogen peroxide + hexadec-2-enoyl-CoA  (peroxisome)
   Genes: COBRAProtein99
   Rhea 40167, 40168; MetaNetX MNXR152839

3. acyl-CoA oxidase (decanoyl-CoA), EC 1.3.3.6
   decanoyl-CoA + oxygen → hydrogen peroxide + trans-dec-2-enoyl-CoA + 4 H+_p+1  (peroxisome)
   Genes: COBRAProtein99
   Rhea 40179, 40180; MetaNetX MNXR151473

4. 3-hydroxyacyl-CoA dehydrogenase (3-oxohexacosanoyl-CoA), EC 1.1.1.n12, 4.2.1.119
   NAD + (R)-3-hydroxyhexacosanoyl-CoA ⇌ H+_p+1 + NADH + 3-oxohexacosanoyl-CoA  (peroxisome)
   Genes: YALI1_E18441g
   MetaNetX MNXR145160

5. acetyl-CoA C-acyltransferase (hexanoyl-CoA), EC 2.3.1.16
   CoA + 3-oxooctanoyl-CoA + 4 H+_p+1 → acetyl-CoA + hexanoyl-CoA  (peroxisome)
   Genes: YALI1_E22238g
   Rhea 31203, 31204; KEGG R04747; MetaNetX MNXR190498

6. acyl-CoA oxidase (hexanoyl-CoA), EC 1.3.3.6
   oxygen + hexanoyl-CoA → hydrogen peroxide + trans-hex-2-enoyl-CoA  (peroxisome)
   Genes: COBRAProtein99 or COBRAProtein890 or YALI1_C32886g
   Rhea 40311, 40312; MetaNetX MNXR127546

7. 2-enoyl-CoA hydratase (3-hydroxyhexanoyl-CoA), EC 4.2.1.17, 1.1.1.n12, 4.2.1.119
   H2O + trans-hex-2-enoyl-CoA → (R)-3-hydroxyhexanoyl-CoA  (peroxisome)
   Genes: YALI1_E18441g
   MetaNetX MNXR118924

8. 3-hydroxyacyl-CoA dehydrogenase (3-oxohexanoyl-CoA), EC 1.1.1.35, 1.1.1.n12, 4.2.1.119
   NAD + (R)-3-hydroxyhexanoyl-CoA → NADH + 3-oxohexanoyl-CoA  (peroxisome)
   Genes: YALI1_E18441g
   Rhea 31143, 31144; KEGG R04748; MetaNetX MNXR188200

9. acetyl-CoA C-acyltransferase (butanoyl-CoA), EC 2.3.1.16
   CoA + 3-oxohexanoyl-CoA → acetyl-CoA + butanoyl-CoA  (peroxisome)
   Genes: YALI1_E22238g
   KEGG R00391; MetaNetX MNXR145334

10. acyl-CoA oxidase (butanoyl-CoA), EC 1.3.3.6
   oxygen + butanoyl-CoA → hydrogen peroxide + trans-but-2-enoyl-CoA  (peroxisome)
   Genes: COBRAProtein99 or COBRAProtein890 or YALI1_C32886g
   Rhea 40179, 40180; MetaNetX MNXR151473

11. 2-enoyl-CoA hydratase (3-hydroxybutanoyl-CoA), EC 4.2.1.17, 1.1.1.n12, 4.2.1.119
   H2O + trans-but-2-enoyl-CoA → (R)-3-hydroxybutanoyl-CoA  (peroxisome)
   Genes: YALI1_E18441g
   MetaNetX MNXR118924

12. 3-hydroxyacyl-CoA dehydrogenase (3-oxobutanoyl-CoA), EC 1.1.1.35, 1.1.1.n12, 4.2.1.119
   NAD + (R)-3-hydroxybutanoyl-CoA → NADH + acetoacetyl-CoA  (peroxisome)
   Genes: YALI1_E18441g

13. acetyl-CoA C-acyltransferase (acetyl-CoA), EC 2.3.1.16
   CoA + acetoacetyl-CoA → 2 acetyl-CoA  (peroxisome)
   Genes: YALI1_E22238g
   Rhea 21036, 21037; KEGG R00238; MetaNetX MNXR190494

14. 2,4-dienoyl-CoA reductase (trans-2,trans-4-dodecadienoyl-CoA), EC 1.3.1.124
   H+_p+1 + NADPH + trans-2,trans-4-dodecadienoyl-CoA → NADP(+)_C21H28N7O17P3 + trans-dodec-3-enoyl-CoA  (peroxisome)
   Genes: YALI1_C04067g or YALI1_D02000g or YALI1_E17355g
   Rhea 47472, 47473; MetaNetX MNXR118869

15. delta3,delta2-enoyl-CoA isomerase (trans-dodec-3-enoyl-CoA), EC 4.2.1.17
   trans-dodec-3-enoyl-CoA → trans-dodec-2-enoyl-CoA  (peroxisome)
   Genes: YALI1_B14044g

16. 2,4-dienoyl-CoA reductase (trans-2,trans-4-tetradecadienoyl-CoA), EC 1.3.1.124
   H+_p+1 + NADPH + trans-2,trans-4-tetradecadienoyl-CoA → NADP(+)_C21H28N7O17P3 + trans-tetradec-3-enoyl-CoA  (peroxisome)
   Genes: YALI1_C04067g or YALI1_D02000g or YALI1_E17355g
   Rhea 47472, 47473; MetaNetX MNXR118869

17. delta3,delta2-enoyl-CoA isomerase (trans-tetradec-3-enoyl-CoA), EC 4.2.1.17
   trans-tetradec-3-enoyl-CoA → trans-tetradec-2-enoyl-CoA  (peroxisome)
   Genes: YALI1_B14044g

18. acetyl-CoA C-acyltransferase (tetracosanoyl-CoA), EC 2.3.1.16
   CoA + 3-oxohexacosanoyl-CoA → acetyl-CoA + tetracosanoyl-CoA  (peroxisome)
   Genes: YALI1_E22238g
   Rhea 78639, 78640; MetaNetX MNXR95205

19. acyl-CoA oxidase (tetracosanoyl-CoA), EC 1.3.3.6
   tetracosanoyl-CoA + oxygen → hydrogen peroxide + trans-tetracos-2-enoyl-CoA  (peroxisome)
   Genes: COBRAProtein308 or COBRAProtein890 or YALI1_C32886g
   Rhea 40319, 40320; MetaNetX MNXR158612

20. 2-enoyl-CoA hydratase (3-hydroxytetracosanoyl-CoA), EC 4.2.1.17, 1.1.1.n12, 4.2.1.119, 4.2.1.134
   H2O + trans-tetracos-2-enoyl-CoA → (R)-3-hydroxytetracosanoyl-CoA  (peroxisome)
   Genes: YALI1_E18441g or YALI1_F15781g
   MetaNetX MNXR118924

21. 3-hydroxyacyl-CoA dehydrogenase (3-oxotetracosanoyl-CoA), EC 1.1.1.35, 1.1.1.n12, 4.2.1.119
   NAD + (R)-3-hydroxytetracosanoyl-CoA → H+_p+1 + NADH + 3-oxotetracosanoyl-CoA  (peroxisome)
   Genes: YALI1_E18441g

22. acetyl-CoA C-acyltransferase (docosanoyl-CoA), EC 2.3.1.16
   CoA + 3-oxotetracosanoyl-CoA → acetyl-CoA + docosanoyl-CoA  (peroxisome)
   Genes: YALI1_E22238g
   KEGG R00391; MetaNetX MNXR145334

23. acyl-CoA oxidase (docosanoyl-CoA), EC 1.3.3.6
   oxygen + docosanoyl-CoA → hydrogen peroxide + trans-docos-2-enoyl-CoA  (peroxisome)
   Genes: COBRAProtein308 or COBRAProtein890 or YALI1_C32886g
   Rhea 40179, 40180; MetaNetX MNXR151473

24. 2-enoyl-CoA hydratase (3-hydroxydocosanoyl-CoA), EC 4.2.1.17, 1.1.1.n12, 4.2.1.119, 4.2.1.134
   H2O + trans-docos-2-enoyl-CoA → (R)-3-hydroxydocosanoyl-CoA  (peroxisome)
   Genes: YALI1_E18441g or YALI1_F15781g
   MetaNetX MNXR118924

25. 3-hydroxyacyl-CoA dehydrogenase (3-oxodocosanoyl-CoA), EC 1.1.1.35, 1.1.1.n12, 4.2.1.119
   NAD + (R)-3-hydroxydocosanoyl-CoA → H+_p+1 + NADH + 3-oxodocosanoyl-CoA  (peroxisome)
   Genes: YALI1_E18441g

26. acetyl-CoA C-acyltransferase (icosanoyl-CoA), EC 2.3.1.16
   CoA + 3-oxodocosanoyl-CoA → acetyl-CoA + icosanoyl-CoA  (peroxisome)
   Genes: YALI1_E22238g
   KEGG R00391; MetaNetX MNXR145334

27. acyl-CoA oxidase (icosanoyl-CoA), EC 1.3.3.6
   oxygen + icosanoyl-CoA → hydrogen peroxide + trans-icos-2-enoyl-CoA  (peroxisome)
   Genes: COBRAProtein308 or COBRAProtein890 or YALI1_C32886g
   Rhea 40179, 40180; MetaNetX MNXR151473

28. 2-enoyl-CoA hydratase (3-hydroxyicosanoyl-CoA), EC 4.2.1.17, 1.1.1.n12, 4.2.1.119, 4.2.1.134
   H2O + trans-icos-2-enoyl-CoA → (R)-3-hydroxyicosanoyl-CoA  (peroxisome)
   Genes: YALI1_E18441g or YALI1_F15781g
   MetaNetX MNXR118924

29. 3-hydroxyacyl-CoA dehydrogenase (3-oxoicosanoyl-CoA), EC 1.1.1.35, 1.1.1.n12, 4.2.1.119
   NAD + (R)-3-hydroxyicosanoyl-CoA → H+_p+1 + NADH + 3-oxoicosanoyl-CoA  (peroxisome)
   Genes: YALI1_E18441g
   MetaNetX MNXR205497

30. acetyl-CoA C-acyltransferase (stearoyl-CoA), EC 2.3.1.16
   CoA + 3-oxoicosanoyl-CoA → acetyl-CoA + stearoyl-CoA  (peroxisome)
   Genes: YALI1_E22238g
   KEGG R00391; MetaNetX MNXR145334

31. acyl-CoA oxidase (octadecanoyl-CoA), EC 1.3.3.6
   oxygen + stearoyl-CoA → hydrogen peroxide + trans-octadec-2-enoyl-CoA  (peroxisome)
   Genes: COBRAProtein99
   Rhea 38971, 38972; MetaNetX MNXR152841

32. acyl-CoA oxidase (dodecanoyl-CoA), EC 1.3.3.6
   lauroyl-CoA + oxygen → hydrogen peroxide + trans-dodec-2-enoyl-CoA + 4 H+_p+1  (peroxisome)
   Genes: COBRAProtein99
   Rhea 40171, 40172; MetaNetX MNXR152834

33. acyl-CoA oxidase (hexacosanoyl-CoA), EC 1.3.3.6
   oxygen + hexacosanoyl-CoA → hydrogen peroxide + trans-hexacos-2-enoyl-CoA  (peroxisome)
   Genes: COBRAProtein99
   Rhea 40179, 40180; MetaNetX MNXR151473

34. acyl-CoA oxidase (tetradecanoyl-CoA), EC 1.3.3.6
   myristoyl-CoA + oxygen → hydrogen peroxide + trans-tetradec-2-enoyl-CoA + 4 H+_p+1  (peroxisome)
   Genes: COBRAProtein99
   Rhea 40183, 40184; MetaNetX MNXR152835

35. fatty-acyl-CoA synthase (n-C16:0CoA), EC 1.1.1.100, 1.3.1.9, 2.3.1.38, 2.3.1.39, 2.3.1.41, 2.3.1.86, 3.1.2.14, 4.2.1.59
   14 H+_p+1 + 14 NADPH + acetyl-CoA + 7 malonyl-CoA → 7 H2O + 14 NADP(+)_C21H28N7O17P3 + 7 CoA + 7 CO2 + palmitoyl-CoA  (cytoplasm)
   Genes: COBRAProtein878 and YALI1_B25427g
   MetaNetX MNXR191059

36. fatty-acyl-CoA synthase (n-C18:0CoA), EC 1.1.1.100, 1.3.1.9, 2.3.1.38, 2.3.1.39, 2.3.1.41, 2.3.1.86, 3.1.2.14, 4.2.1.59
   16 H+_p+1 + 16 NADPH + acetyl-CoA + 8 malonyl-CoA → 8 H2O + 16 NADP(+)_C21H28N7O17P3 + 8 CoA + 8 CO2 + stearoyl-CoA  (cytoplasm)
   Genes: COBRAProtein878 and YALI1_B25427g and YALI1_C15991g and COBRAProtein880
   MetaNetX MNXR191063

37. fatty-acid--CoA ligase (dodecanoate), ER membrane
   CoA + ATP + laurate → diphosphate + lauroyl-CoA + AMP  (endosomal membrane)
   Genes: YALI1_D22124g

38. fatty-acid--CoA ligase (tetradecanoate), ER membrane, EC 6.2.1.3, 6.2.1.-
   CoA + ATP + myristate → diphosphate + myristoyl-CoA + AMP  (endosomal membrane)
   Genes: YALI1_D22124g
   Rhea 33619, 33620; MetaNetX MNXR191004

39. fatty-acid--CoA ligase (hexadecanoate), ER membrane, EC 6.2.1.3
   CoA + ATP + palmitate → diphosphate + palmitoyl-CoA + AMP  (endosomal membrane)
   Genes: YALI1_D22124g
   Rhea 30751, 30752; KEGG R01280; MetaNetX MNXR191008

40. fatty-acid--CoA ligase (hexadecenoate), ER membrane
   CoA + ATP + palmitoleate → palmitoleoyl-CoA + diphosphate + AMP  (endosomal membrane)
   Genes: YALI1_D22124g

41. fatty-acid--CoA ligase (octadecanoate), ER membrane, EC 6.2.1.3
   CoA + ATP + stearate → diphosphate + stearoyl-CoA + AMP  (endosomal membrane)
   Genes: YALI1_D22124g
   Rhea 33615, 33616; MetaNetX MNXR137208

42. fatty-acid--CoA ligase (octadecenoate), ER membrane
   CoA + ATP + oleate → oleoyl-CoA + diphosphate + AMP  (endosomal membrane)
   Genes: YALI1_D22124g

43. fatty-acid--CoA ligase (dodecanoate), lipid particle
   CoA + ATP + laurate → diphosphate + AMP + lauroyl-CoA  (lipid particle)
   Genes: YALI1_D22124g

44. fatty-acid--CoA ligase (tetradecanoate), lipid particle, EC 6.2.1.3, 6.2.1.-
   CoA + ATP + myristate → diphosphate + AMP + myristoyl-CoA  (lipid particle)
   Genes: YALI1_D22124g
   Rhea 33619, 33620; MetaNetX MNXR191004

45. fatty-acid--CoA ligase (hexadecanoate), lipid particle, EC 6.2.1.3
   CoA + ATP + palmitate → diphosphate + AMP + palmitoyl-CoA  (lipid particle)
   Genes: YALI1_D22124g
   Rhea 30751, 30752; KEGG R01280; MetaNetX MNXR191008

46. fatty-acid--CoA ligase (hexadecenoate), lipid particle
   CoA + ATP + palmitoleate → diphosphate + AMP + palmitoleoyl-CoA  (lipid particle)
   Genes: YALI1_D22124g

47. fatty-acid--CoA ligase (octadecanoate), lipid particle, EC 6.2.1.3
   CoA + ATP + stearate → diphosphate + AMP + stearoyl-CoA  (lipid particle)
   Genes: YALI1_D22124g
   Rhea 33615, 33616; MetaNetX MNXR137208

48. fatty-acid--CoA ligase (octadecenoate), lipid particle
   CoA + ATP + oleate → diphosphate + AMP + oleoyl-CoA  (lipid particle)
   Genes: YALI1_D22124g

49. fatty-acid--CoA ligase (hexadecenoate), peroxisome
   CoA + ATP + palmitoleate → AMP + diphosphate + palmitoleoyl-CoA  (peroxisome)
   Genes: YALI1_E19172g

50. acyl-CoA oxidase (palmitoleoyl-CoA), EC 1.3.3.6
   oxygen + palmitoleoyl-CoA → hydrogen peroxide + trans-2,cis-9-hexadecadienoyl-CoA  (peroxisome)
   Genes: COBRAProtein308 or COBRAProtein890 or YALI1_C32886g
   Rhea 40179, 40180; MetaNetX MNXR151473

51. 2-enoyl-CoA hydratase (3-hydroxy-cis-hexadec-9-enoyl-CoA), EC 1.1.1.n12, 4.2.1.119
   H2O + trans-2,cis-9-hexadecadienoyl-CoA → (R)-3-hydroxy-cis-hexadec-9-enoyl-CoA  (peroxisome)
   Genes: YALI1_E18441g

52. 3-hydroxyacyl-CoA dehydrogenase (3-oxo-cis-hexadec-9-enoyl-CoA), EC 1.1.1.n12, 4.2.1.119
   NAD + (R)-3-hydroxy-cis-hexadec-9-enoyl-CoA → H+_p+1 + NADH + 3-oxo-cis-hexadec-9-enoyl-CoA  (peroxisome)
   Genes: YALI1_E18441g

53. acetyl-CoA C-acyltransferase (cis-tetradec-7-enoyl-CoA), EC 2.3.1.16
   CoA + 3-oxo-cis-hexadec-9-enoyl-CoA → acetyl-CoA + cis-tetradec-7-enoyl-CoA  (peroxisome)
   Genes: YALI1_E22238g
   MetaNetX MNXR135489

54. acyl-CoA oxidase (cis-tetradec-7-enoyl-CoA), EC 1.3.3.6
   oxygen + cis-tetradec-7-enoyl-CoA → hydrogen peroxide + trans-2,cis-7-tetradecadienoyl-CoA  (peroxisome)
   Genes: COBRAProtein308 or COBRAProtein890 or YALI1_C32886g

55. 2-enoyl-CoA hydratase (3-hydroxy-cis-tetradec-7-enoyl-CoA), EC 1.1.1.n12, 4.2.1.119
   H2O + trans-2,cis-7-tetradecadienoyl-CoA → (R)-3-hydroxy-cis-tetradec-7-enoyl-CoA  (peroxisome)
   Genes: YALI1_E18441g

56. 3-hydroxyacyl-CoA dehydrogenase (3-oxo-cis-tetradec-7-enoyl-CoA), EC 1.1.1.n12, 4.2.1.119
   NAD + (R)-3-hydroxy-cis-tetradec-7-enoyl-CoA → H+_p+1 + NADH + 3-oxo-cis-tetradec-7-enoyl-CoA  (peroxisome)
   Genes: YALI1_E18441g

57. acetyl-CoA C-acyltransferase (cis-dodec-5-enoyl-CoA), EC 2.3.1.16
   CoA + 3-oxo-cis-tetradec-7-enoyl-CoA → acetyl-CoA + cis-dodec-5-enoyl-CoA  (peroxisome)
   Genes: YALI1_E22238g
   MetaNetX MNXR135489

58. acyl-CoA oxidase (cis-dodec-5-enoyl-CoA), EC 1.3.3.6
   oxygen + cis-dodec-5-enoyl-CoA → hydrogen peroxide + trans-2,cis-5-dodecadienoyl-CoA  (peroxisome)
   Genes: COBRAProtein308 or COBRAProtein890 or YALI1_C32886g

59. 2-enoyl-CoA hydratase (3-hydroxy-cis-dodec-5-enoyl-CoA), EC 1.1.1.n12, 4.2.1.119
   H2O + trans-2,cis-5-dodecadienoyl-CoA → (R)-3-hydroxy-cis-dodec-5-enoyl-CoA  (peroxisome)
   Genes: YALI1_E18441g

60. 3-hydroxyacyl-CoA dehydrogenase (3-oxo-cis-dodec-5-enoyl-CoA), EC 1.1.1.n12, 4.2.1.119
   NAD + (R)-3-hydroxy-cis-dodec-5-enoyl-CoA → H+_p+1 + NADH + 3-oxo-cis-dodec-5-enoyl-CoA  (peroxisome)
   Genes: YALI1_E18441g

61. acetyl-CoA C-acyltransferase (cis-dec-3-enoyl-CoA), EC 2.3.1.16
   CoA + 3-oxo-cis-dodec-5-enoyl-CoA → acetyl-CoA + cis-dec-3-enoyl-CoA  (peroxisome)
   Genes: YALI1_E22238g
   MetaNetX MNXR135489

62. delta3,delta2-enoyl-CoA isomerase (cis-dec-3-enoyl-CoA), EC 4.2.1.17
   cis-dec-3-enoyl-CoA → trans-dec-2-enoyl-CoA  (peroxisome)
   Genes: YALI1_B14044g

63. delta3,delta2-enoyl-CoA isomerase (trans-2,cis-5-dodecadienoyl-CoA), EC 4.2.1.17
   trans-2,cis-5-dodecadienoyl-CoA → trans-3,cis-5-dodecadienoyl-CoA  (peroxisome)
   Genes: YALI1_B14044g

64. delta(3,5)-delta(2,4)-dienoyl-CoA isomerase (trans-3,cis-5-dodecadienoyl-CoA), EC 4.2.1.17
   trans-3,cis-5-dodecadienoyl-CoA → trans-2,trans-4-dodecadienoyl-CoA  (peroxisome)
   Genes: YALI1_B14044g

65. fatty-acid--CoA ligase (octadecanoate), peroxisome, EC 6.2.1.3
   CoA + ATP + stearate → stearoyl-CoA + AMP + diphosphate  (peroxisome)
   Genes: YALI1_E19172g
   Rhea 33615, 33616; MetaNetX MNXR137208

66. fatty-acid--CoA ligase (octadecenoate), peroxisome
   CoA + ATP + oleate → AMP + diphosphate + oleoyl-CoA  (peroxisome)
   Genes: YALI1_E19172g

67. acyl-CoA oxidase (oleoyl-CoA), EC 1.3.3.6
   oxygen + oleoyl-CoA → hydrogen peroxide + trans-2,cis-9-octadecadienoyl-CoA  (peroxisome)
   Genes: COBRAProtein308 or COBRAProtein890 or YALI1_C32886g
   Rhea 40179, 40180; MetaNetX MNXR151473

68. 2-enoyl-CoA hydratase (3-hydroxy-cis-octadec-9-enoyl-CoA), EC 1.1.1.n12, 4.2.1.119
   H2O + trans-2,cis-9-octadecadienoyl-CoA → (R)-3-hydroxy-cis-octadec-9-enoyl-CoA  (peroxisome)
   Genes: YALI1_E18441g

69. 3-hydroxyacyl-CoA dehydrogenase (3-oxo-cis-octadec-9-enoyl-CoA), EC 1.1.1.n12, 4.2.1.119
   NAD + (R)-3-hydroxy-cis-octadec-9-enoyl-CoA → H+_p+1 + NADH + 3-oxo-cis-octadec-9-enoyl-CoA  (peroxisome)
   Genes: YALI1_E18441g

70. acetyl-CoA C-acyltransferase (cis-hexadec-7-enoyl-CoA), EC 2.3.1.16
   CoA + 3-oxo-cis-octadec-9-enoyl-CoA → acetyl-CoA + cis-hexadec-7-enoyl-CoA  (peroxisome)
   Genes: YALI1_E22238g
   MetaNetX MNXR159064

71. acyl-CoA oxidase (cis-hexadec-7-enoyl-CoA), EC 1.3.3.6
   oxygen + cis-hexadec-7-enoyl-CoA → hydrogen peroxide + trans-2,cis-7-hexadecadienoyl-CoA  (peroxisome)
   Genes: COBRAProtein308 or COBRAProtein890 or YALI1_C32886g

72. 2-enoyl-CoA hydratase (3-hydroxy-cis-hexadec-7-enoyl-CoA), EC 1.1.1.n12, 4.2.1.119
   H2O + trans-2,cis-7-hexadecadienoyl-CoA → (R)-3-hydroxy-cis-hexadec-7-enoyl-CoA  (peroxisome)
   Genes: YALI1_E18441g

73. 3-hydroxyacyl-CoA dehydrogenase (3-oxo-cis-hexadec-7-enoyl-CoA), EC 1.1.1.n12, 4.2.1.119
   NAD + (R)-3-hydroxy-cis-hexadec-7-enoyl-CoA → H+_p+1 + NADH + 3-oxo-cis-hexadec-7-enoyl-CoA  (peroxisome)
   Genes: YALI1_E18441g

74. acetyl-CoA C-acyltransferase (cis-tetradec-5-enoyl-CoA), EC 2.3.1.16
   CoA + 3-oxo-cis-hexadec-7-enoyl-CoA → acetyl-CoA + cis-tetradec-5-enoyl-CoA  (peroxisome)
   Genes: YALI1_E22238g
   MetaNetX MNXR135489

75. acyl-CoA oxidase (cis-tetradec-5-enoyl-CoA), EC 1.3.3.6
   oxygen + cis-tetradec-5-enoyl-CoA → hydrogen peroxide + trans-2,cis-5-tetradecadienoyl-CoA  (peroxisome)
   Genes: COBRAProtein308 or COBRAProtein890 or YALI1_C32886g

76. 2-enoyl-CoA hydratase (3-hydroxy-cis-tetradec-5-enoyl-CoA), EC 1.1.1.n12, 4.2.1.119
   H2O + trans-2,cis-5-tetradecadienoyl-CoA → (R)-3-hydroxy-cis-tetradec-5-enoyl-CoA  (peroxisome)
   Genes: YALI1_E18441g

77. 3-hydroxyacyl-CoA dehydrogenase (3-oxo-cis-tetradec-5-enoyl-CoA), EC 1.1.1.n12, 4.2.1.119
   NAD + (R)-3-hydroxy-cis-tetradec-5-enoyl-CoA → H+_p+1 + NADH + 3-oxo-cis-tetradec-5-enoyl-CoA  (peroxisome)
   Genes: YALI1_E18441g

78. acetyl-CoA C-acyltransferase (cis-dodec-3-enoyl-CoA), EC 2.3.1.16
   CoA + 3-oxo-cis-tetradec-5-enoyl-CoA → acetyl-CoA + cis-dodec-3-enoyl-CoA  (peroxisome)
   Genes: YALI1_E22238g
   KEGG R08095; MetaNetX MNXR111674

79. delta3,delta2-enoyl-CoA isomerase (cis-dodec-3-enoyl-CoA), EC 4.2.1.17
   cis-dodec-3-enoyl-CoA → trans-dodec-2-enoyl-CoA + 4 H+_p+1  (peroxisome)
   Genes: YALI1_B14044g

80. delta3,delta2-enoyl-CoA isomerase (trans-2,cis-5-tetradecadienoyl-CoA), EC 4.2.1.17
   trans-2,cis-5-tetradecadienoyl-CoA → trans-3,cis-5-tetradecadienoyl-CoA  (peroxisome)
   Genes: YALI1_B14044g

81. delta(3,5)-delta(2,4)-dienoyl-CoA isomerase (trans-3,cis-5-tetradecadienoyl-CoA), EC 4.2.1.17
   trans-3,cis-5-tetradecadienoyl-CoA → trans-2,trans-4-tetradecadienoyl-CoA  (peroxisome)
   Genes: YALI1_B14044g

82. fatty-acid--CoA ligase (arachidate), cell envelope, EC 6.2.1.3
   ATP + CoA + arachidate → AMP + diphosphate + icosanoyl-CoA  (endosome)
   Genes: YALI1_D22124g
   MetaNetX MNXR180423

83. fatty-acid--CoA ligase (behenate), cell envelope
   ATP + CoA + behenate → AMP + diphosphate + docosanoyl-CoA  (endosome)
   Genes: YALI1_D22124g

84. fatty-acid--CoA ligase (lignoceric acid), cell envelope
   ATP + CoA + lignoceric acid → AMP + diphosphate + tetracosanoyl-CoA  (endosome)
   Genes: YALI1_D22124g

85. fatty-acid--CoA ligase (cerotic acid), cell envelope
   ATP + CoA + cerotic acid → AMP + diphosphate + hexacosanoyl-CoA  (endosome)
   Genes: YALI1_D22124g

86. fatty-acid--CoA ligase (behenate), ER membrane
   CoA + ATP + behenate → diphosphate + docosanoyl-CoA + AMP  (endosomal membrane)
   Genes: YALI1_D22124g

87. fatty-acid--CoA ligase (lignoceric acid), ER membrane
   CoA + ATP + lignoceric acid → diphosphate + tetracosanoyl-CoA + AMP  (endosomal membrane)
   Genes: YALI1_D22124g

88. fatty-acid--CoA ligase (cerotic acid), ER membrane
   CoA + ATP + cerotic acid → diphosphate + hexacosanoyl-CoA + AMP  (endosomal membrane)
   Genes: YALI1_D22124g

89. fatty-acid--CoA ligase (behenate), lipid particle
   CoA + ATP + behenate → diphosphate + AMP + docosanoyl-CoA  (lipid particle)
   Genes: YALI1_D22124g

90. fatty-acid--CoA ligase (lignoceric acid), lipid particle
   CoA + ATP + lignoceric acid → diphosphate + AMP + tetracosanoyl-CoA  (lipid particle)
   Genes: YALI1_D22124g

91. fatty-acid--CoA ligase (cerotic acid), lipid particle
   CoA + ATP + cerotic acid → diphosphate + AMP + hexacosanoyl-CoA  (lipid particle)
   Genes: YALI1_D22124g

92. acyl-CoA oxidase (octanoyl-CoA), EC 1.3.3.6
   octanoyl-CoA + oxygen → hydrogen peroxide + trans-oct-2-enoyl-CoA  (peroxisome)
   Genes: COBRAProtein99 or COBRAProtein890 or YALI1_C32886g
   Rhea 40175, 40176; MetaNetX MNXR151215

93. 2-enoyl-CoA hydratase (3-hydroxyoctanoyl-CoA), EC 4.2.1.17, 1.1.1.n12, 4.2.1.119
   H2O + trans-oct-2-enoyl-CoA → (R)-3-hydroxyoctanoyl-CoA  (peroxisome)
   Genes: YALI1_E18441g
   MetaNetX MNXR118924

94. 3-hydroxyacyl-CoA dehydrogenase (3-oxooctanoyl-CoA), EC 1.1.1.35, 1.1.1.n12, 4.2.1.119
   NAD + (R)-3-hydroxyoctanoyl-CoA → 4 H+_p+1 + NADH + 3-oxooctanoyl-CoA  (peroxisome)
   Genes: YALI1_E18441g
   Rhea 31195, 31196; KEGG R04745; MetaNetX MNXR145162

95. glutaryl-CoA dehydrogenase, EC 1.8.1.4, 2.3.1.61
   FAD + glutaryl-CoA → CO2 + FADH2 + crotonoyl-CoA  (mitochondria)
   Genes: COBRAProtein548 and YALI1_E20192g and YALI1_D26360g
   MetaNetX MNXR115931

Genes: YALI1_E22238g, COBRAProtein99, COBRAProtein878, YALI1_B25427g, YALI1_C15991g, COBRAProtein880, YALI1_D22124g, YALI1_E19172g, COBRAProtein890, YALI1_C32886g, COBRAProtein308, YALI1_E18441g, YALI1_F15781g, YALI1_B14044g, YALI1_C04067g, YALI1_D02000g, YALI1_E17355g, COBRAProtein548, YALI1_E20192g, YALI1_D26360g

Subsystem: Fatty acid degradation